4-hydroxyphenylpyruvate biosynthesis in an organism or community that the file does not name
Subsystem of R_intestinalis_L182 (cumbof/muODE), a genome-scale metabolic model of an organism or community that the file does not name. It holds 12 reactions and 5 genes.

1. methionine aminotransferase (rxn11208_c0), EC 2.6.1.1, 2.6.1.57, 2.6.1.5, 2.6.1.27
   L-Tyrosine + 4-methylthio 2-oxobutyrate <-> L-Methionine + p-hydroxyphenylpyruvate  (cytosol)
   Genes: LR027880_1_1170 or LR027880_1_3158 or LR027880_1_3171 or LR027880_1_3347 or LR027880_1_3882

2. 2-keto-4-methylthiobutyrate transamination (rxn05108_c0), EC 2.6.1.1, 2.6.1.57, 2.6.1.27
   L-Glutamate + 4-methylthio 2-oxobutyrate <-> 2-Oxoglutarate + L-Methionine  (cytosol)
   Genes: LR027880_1_1170 or LR027880_1_3158 or LR027880_1_3171 or LR027880_1_3347 or LR027880_1_3882
   KEGG R07396; MetaNetX MNXR95923

3. L-Aspartate:2-oxoglutarate aminotransferase (rxn00260_c0), EC 2.6.1.1, 2.6.1.57, 2.6.1.27
   2-Oxoglutarate + L-Aspartate <-> L-Glutamate + Oxaloacetate  (cytosol)
   Genes: LR027880_1_1170 or LR027880_1_3158 or LR027880_1_3171 or LR027880_1_3347 or LR027880_1_3882
   KEGG R00355; MetaNetX MNXR96079

4. L-Tryptophan:2-oxoglutarate aminotransferase (rxn00483_c0), EC 2.6.1.1, 2.6.1.57, 2.6.1.27
   2-Oxoglutarate + L-Tryptophan <-> L-Glutamate + Indolepyruvate  (cytosol)
   Genes: LR027880_1_1170 or LR027880_1_3158 or LR027880_1_3171 or LR027880_1_3347 or LR027880_1_3882
   KEGG R00684; MetaNetX MNXR104947

5. L-Phenylalanine:2-oxoglutarate aminotransferase (rxn00493_c0), EC 2.6.1.1, 2.6.1.57, 2.6.1.27
   2-Oxoglutarate + L-Phenylalanine <-> L-Glutamate + Phenylpyruvate  (cytosol)
   Genes: LR027880_1_1170 or LR027880_1_3158 or LR027880_1_3171 or LR027880_1_3347 or LR027880_1_3882
   MetaNetX MNXR102631

6. L-Tyrosine:2-oxoglutarate aminotransferase (rxn00527_c0), EC 2.6.1.1, 2.6.1.57, 2.6.1.27
   2-Oxoglutarate + L-Tyrosine <-> L-Glutamate + p-hydroxyphenylpyruvate  (cytosol)
   Genes: LR027880_1_1170 or LR027880_1_3158 or LR027880_1_3171 or LR027880_1_3347 or LR027880_1_3882
   KEGG R00734; MetaNetX MNXR105000

7. L-Cysteine:2-oxoglutarate aminotransferase (rxn00647_c0), EC 2.6.1.1, 2.6.1.57, 2.6.1.27
   2-Oxoglutarate + L-Cysteine <-> L-Glutamate + Mercaptopyruvate  (cytosol)
   Genes: LR027880_1_1170 or LR027880_1_3158 or LR027880_1_3171 or LR027880_1_3347 or LR027880_1_3882
   KEGG R00895, R00896; MetaNetX MNXR96990

8. L-Cysteate:2-oxoglutarate aminotransferase (rxn01757_c0), EC 2.6.1.1, 2.6.1.57, 2.6.1.27
   2-Oxoglutarate + L-Cysteate <-> L-Glutamate + 3-Sulfopyruvate  (cytosol)
   Genes: LR027880_1_1170 or LR027880_1_3158 or LR027880_1_3171 or LR027880_1_3347 or LR027880_1_3882
   KEGG R02433; MetaNetX MNXR95161

9. 3-Sulfino-L-alanine:2-oxoglutarate aminotransferase (rxn01906_c0), EC 2.6.1.1, 2.6.1.57, 2.6.1.27
   2-Oxoglutarate + 3-Sulfinoalanine <-> L-Glutamate + 3-Sulfinopyruvate  (cytosol)
   Genes: LR027880_1_1170 or LR027880_1_3158 or LR027880_1_3171 or LR027880_1_3347 or LR027880_1_3882
   KEGG R02619; MetaNetX MNXR107620

10. 5-Hydroxy-L-tryptophan:2-oxoglutarate aminotransferase (rxn01947_c0), EC 2.6.1.1, 2.6.1.57, 2.6.1.27
   2-Oxoglutarate + 5-Hydroxy-L-tryptophan <-> L-Glutamate + 5-Hydroxyindolepyruvate  (cytosol)
   Genes: LR027880_1_1170 or LR027880_1_3158 or LR027880_1_3171 or LR027880_1_3347 or LR027880_1_3882
   MetaNetX MNXR107675

11. L-erythro-4-Hydroxyglutamate:2-oxoglutarate aminotransferase (rxn15507_c0), EC 2.6.1.1, 2.6.1.57, 2.6.1.27
   2-Oxoglutarate + (2S,4R)-2-amino-4-hydroxypentanedioate <-> L-Glutamate + (2R)-2-hydroxy-4-oxopentanedioate  (cytosol)
   Genes: LR027880_1_1170 or LR027880_1_3158 or LR027880_1_3171 or LR027880_1_3347 or LR027880_1_3882

12. L-arogenate:2-oxoglutarate aminotransferase (rxn01270_c0), EC 2.6.1.1, 2.6.1.57, 2.6.1.27
   Oxaloacetate + Pretyrosine <-> L-Aspartate + Prephenate  (cytosol)
   Genes: LR027880_1_1170 or LR027880_1_3158 or LR027880_1_3171 or LR027880_1_3347 or LR027880_1_3882
   KEGG R01731; MetaNetX MNXR107146